One subsystem of AGORA2 Bacteroides sp 3 2 5, a genome-scale metabolic model of Bacteroides sp 3 2 5, version 2.01: 9 reactions and 10 genes.

1. 4-hydroxy-tetrahydrodipicolinate synthase
   L-Aspartate 4-semialdehyde + Pyruvate ⇌ 4-hydroxy-tetrahydrodipicolinate + H2O + H+  (cytosol)
   Genes: 457392.3.2557.peg

2. 4-hydroxy-tetrahydrodipicolinate reductase
   4-hydroxy-tetrahydrodipicolinate + H+ + NADH ⇌ H2O + NAD+ + 2,3,4,5-Tetrahydrodipicolinate  (cytosol)
   Genes: 457392.3.985.peg

3. L,L-diaminopimelate aminotransferase, EC 2.6.1.83
   LL-2,6-Diaminoheptanedioate + 2-Oxoglutarate ⇌ L-glutamate + H2O + H+ + 2,3,4,5-Tetrahydrodipicolinate  (cytosol)
   Genes: 457392.3.peg.3966
   MetaNetX MNXR33992

4. N-acetyl-L,L-diaminopimelate deacetylase, EC 3.5.1.47
   H2O + N6-Acetyl-LL-2,6-diaminoheptanedioate ⇌ LL-2,6-Diaminoheptanedioate + Acetate  (cytosol)
   Genes: 457392.3.3967_17.peg
   MetaNetX MNXR6536

5. diaminopimelate epimerase, EC 5.1.1.7
   LL-2,6-Diaminoheptanedioate ⇌ meso-2,6-Diaminoheptanedioate  (cytosol)
   Genes: 457392.3.2969.peg
   MetaNetX MNXR1432

6. dihydrodipicolinate synthase, EC 4.3.3.7
   L-Aspartate 4-semialdehyde + Pyruvate → 2,3-Dihydrodipicolinate + 2 H2O + H+  (cytosol)
   Genes: 457392.3.peg.2557 or 457392.3.peg.3258
   MetaNetX MNXR1557

7. dihydrodipicolinate reductase (NADPH), EC 1.3.1.26
   2,3-Dihydrodipicolinate + H+ + NADPH → NADP+ + 2,3,4,5-Tetrahydrodipicolinate  (cytosol)
   Genes: 457392.3.peg.985
   MetaNetX MNXR1556

8. L-2-Amino-6-oxopimelate conversion to 2,3,4,5-Tetrahydrodipicolinate (spontaneous)
   L-2-Amino-6-oxopimelate → H2O + H+ + 2,3,4,5-Tetrahydrodipicolinate  (cytosol)
   Genes: 457392.3.3966_12.peg
   MetaNetX MNXR15641

9. Lysine 2,3-aminomutase (EC 5.4.3.2)
   L-lysine ⇌ (3S)-3,6-Diaminohexanoate  (cytosol)
   Genes: 457392.3.peg.2864
   MetaNetX MNXR3345

Genes: 457392.3.peg.3966, 457392.3.985.peg, 457392.3.2557.peg, 457392.3.3967_17.peg, 457392.3.2969.peg, 457392.3.peg.985, 457392.3.peg.2557, 457392.3.peg.3258, 457392.3.3966_12.peg, 457392.3.peg.2864

Subsystem: Lysine metabolism